Pathway: Fatty acid metabolism - Diaphorobacter sp. JS3050
KEGG pathway dij01212
Organism: Diaphorobacter sp. JS3050 (Prokaryotes > Bacteria > Betaproteobacteria > Diaphorobacter)
The steps and any description are KEGG's general ones. This genome's genes are matched to them by orthology.
Only part of this genome's gene assignments is listed here.
Class: Pathway map

## Fatty acid biosynthesis, elongation (module M00083, complete in this genome)
1) Acetyl-[acyl-carrier protein] + Malonyl-[acyl-carrier protein] => Acetoacetyl-[acp]. Acetyl-[acyl-carrier protein] + Malonyl-[acyl-carrier protein] <=> Acetoacetyl-[acp] + CO2 + Acyl-carrier protein (R04355, EC 2.3.1.179, 2.3.1.41). Catalysed by 3-oxoacyl-[acyl-carrier-protein] synthase I: fabB (HND92_03070); 3-oxoacyl-[acyl-carrier-protein] synthase II: fabF (HND92_14445).
2) Acetoacetyl-[acp] => (3R)-3-Hydroxybutanoyl-[acyl-carrier protein]. Reaction R04533.
3) (3R)-3-Hydroxybutanoyl-[acyl-carrier protein] => But-2-enoyl-[acyl-carrier protein]. (3R)-3-Hydroxybutanoyl-[acyl-carrier protein] <=> But-2-enoyl-[acyl-carrier protein] + H2O (R04428, EC 4.2.1.59). Catalysed by 3-hydroxyacyl-[acyl-carrier protein] dehydratase / trans-2-decenoyl-[acyl-carrier protein] isomerase: fabA (HND92_03065); 3-hydroxyacyl-[acyl-carrier-protein] dehydratase: fabZ (HND92_07235).
4) But-2-enoyl-[acyl-carrier protein] => Butyryl-[acp]. Butyryl-[acp] + NAD+ <=> But-2-enoyl-[acyl-carrier protein] + NADH + H+ (R04429, EC 1.3.1.9). Catalysed by enoyl-[acyl-carrier protein] reductase I: fabI (HND92_10980). Alternatively: Butyryl-[acp] + NADP+ <=> But-2-enoyl-[acyl-carrier protein] + NADPH + H+ (R04430, EC 1.3.1.10). Catalysed by enoyl-[acyl-carrier protein] reductase I: fabI.
5) Butyryl-[acp] + Malonyl-[acyl-carrier protein] => 3-Oxohexanoyl-[acp]. Butyryl-[acp] + Malonyl-[acyl-carrier protein] <=> 3-Oxohexanoyl-[acp] + CO2 + Acyl-carrier protein (R04952, EC 2.3.1.179, 2.3.1.41). Catalysed by 3-oxoacyl-[acyl-carrier-protein] synthase I: fabB; 3-oxoacyl-[acyl-carrier-protein] synthase II: fabF.
6) 3-Oxohexanoyl-[acp] => (3R)-3-Hydroxyhexanoyl-[acyl-carrier protein]. Reaction R04953.
7) (3R)-3-Hydroxyhexanoyl-[acyl-carrier protein] => trans-Hex-2-enoyl-[acp]. (3R)-3-Hydroxyhexanoyl-[acyl-carrier protein] <=> trans-Hex-2-enoyl-[acp] + H2O (R04954, EC 4.2.1.59). Catalysed by 3-hydroxyacyl-[acyl-carrier protein] dehydratase / trans-2-decenoyl-[acyl-carrier protein] isomerase: fabA; 3-hydroxyacyl-[acyl-carrier-protein] dehydratase: fabZ.
8) trans-Hex-2-enoyl-[acp] => Hexanoyl-[acp]. Hexanoyl-[acp] + NAD+ <=> trans-Hex-2-enoyl-[acp] + NADH + H+ (R04955, EC 1.3.1.9). Catalysed by enoyl-[acyl-carrier protein] reductase I: fabI. Alternatively: Hexanoyl-[acp] + NADP+ <=> trans-Hex-2-enoyl-[acp] + NADPH + H+ (R04956, EC 1.3.1.10). Catalysed by enoyl-[acyl-carrier protein] reductase I: fabI.
9) Hexanoyl-[acp] + Malonyl-[acyl-carrier protein] => 3-Oxooctanoyl-[acp]. Hexanoyl-[acp] + Malonyl-[acyl-carrier protein] <=> 3-Oxooctanoyl-[acp] + CO2 + Acyl-carrier protein (R04957, EC 2.3.1.179, 2.3.1.41). Catalysed by 3-oxoacyl-[acyl-carrier-protein] synthase I: fabB; 3-oxoacyl-[acyl-carrier-protein] synthase II: fabF.
10) 3-Oxooctanoyl-[acp] => (3R)-3-Hydroxyoctanoyl-[acyl-carrier protein]. Reaction R04536.
11) (3R)-3-Hydroxyoctanoyl-[acyl-carrier protein] => trans-Oct-2-enoyl-[acp]. (3R)-3-Hydroxyoctanoyl-[acyl-carrier protein] <=> trans-Oct-2-enoyl-[acp] + H2O (R04537, EC 4.2.1.59). Catalysed by 3-hydroxyacyl-[acyl-carrier protein] dehydratase / trans-2-decenoyl-[acyl-carrier protein] isomerase: fabA; 3-hydroxyacyl-[acyl-carrier-protein] dehydratase: fabZ.
12) trans-Oct-2-enoyl-[acp] => Octanoyl-[acp]. Octanoyl-[acp] + NAD+ <=> trans-Oct-2-enoyl-[acp] + NADH + H+ (R04958, EC 1.3.1.9). Catalysed by enoyl-[acyl-carrier protein] reductase I: fabI. Alternatively: Octanoyl-[acp] + NADP+ <=> trans-Oct-2-enoyl-[acp] + NADPH + H+ (R04959, EC 1.3.1.10). Catalysed by enoyl-[acyl-carrier protein] reductase I: fabI.
13) Octanoyl-[acp] + Malonyl-[acyl-carrier protein] => 3-Oxodecanoyl-[acp]. Octanoyl-[acp] + Malonyl-[acyl-carrier protein] <=> 3-Oxodecanoyl-[acp] + CO2 + Acyl-carrier protein (R04960, EC 2.3.1.179, 2.3.1.41). Catalysed by 3-oxoacyl-[acyl-carrier-protein] synthase I: fabB; 3-oxoacyl-[acyl-carrier-protein] synthase II: fabF.
14) 3-Oxodecanoyl-[acp] => (3R)-3-Hydroxydecanoyl-[acyl-carrier protein]. Reaction R04534.
15) (3R)-3-Hydroxydecanoyl-[acyl-carrier protein] => trans-Dec-2-enoyl-[acp]. (3R)-3-Hydroxydecanoyl-[acyl-carrier protein] <=> trans-Dec-2-enoyl-[acp] + H2O (R04535, EC 4.2.1.59). Catalysed by 3-hydroxyacyl-[acyl-carrier protein] dehydratase / trans-2-decenoyl-[acyl-carrier protein] isomerase: fabA; 3-hydroxyacyl-[acyl-carrier-protein] dehydratase: fabZ.
16) trans-Dec-2-enoyl-[acp] => Decanoyl-[acp]. Decanoyl-[acp] + NAD+ <=> trans-Dec-2-enoyl-[acp] + NADH + H+ (R04961, EC 1.3.1.9). Catalysed by enoyl-[acyl-carrier protein] reductase I: fabI. Alternatively: Decanoyl-[acp] + NADP+ <=> trans-Dec-2-enoyl-[acp] + NADPH + H+ (R04962, EC 1.3.1.10). Catalysed by enoyl-[acyl-carrier protein] reductase I: fabI.
17) Decanoyl-[acp] + Malonyl-[acyl-carrier protein] => 3-Oxododecanoyl-[acp]. Decanoyl-[acp] + Malonyl-[acyl-carrier protein] <=> 3-Oxododecanoyl-[acp] + CO2 + Acyl-carrier protein (R04963, EC 2.3.1.179, 2.3.1.41). Catalysed by 3-oxoacyl-[acyl-carrier-protein] synthase I: fabB; 3-oxoacyl-[acyl-carrier-protein] synthase II: fabF.
18) 3-Oxododecanoyl-[acp] => (3R)-3-Hydroxydodecanoyl-[acyl-carrier protein]. Reaction R04964.
19) (3R)-3-Hydroxydodecanoyl-[acyl-carrier protein] => trans-Dodec-2-enoyl-[acp]. (3R)-3-Hydroxydodecanoyl-[acyl-carrier protein] <=> trans-Dodec-2-enoyl-[acp] + H2O (R04965, EC 4.2.1.59). Catalysed by 3-hydroxyacyl-[acyl-carrier protein] dehydratase / trans-2-decenoyl-[acyl-carrier protein] isomerase: fabA; 3-hydroxyacyl-[acyl-carrier-protein] dehydratase: fabZ.
20) trans-Dodec-2-enoyl-[acp] => Dodecanoyl-[acyl-carrier protein]. Dodecanoyl-[acyl-carrier protein] + NAD+ <=> trans-Dodec-2-enoyl-[acp] + NADH + H+ (R04724, EC 1.3.1.9). Catalysed by enoyl-[acyl-carrier protein] reductase I: fabI. Alternatively: Dodecanoyl-[acyl-carrier protein] + NADP+ <=> trans-Dodec-2-enoyl-[acp] + NADPH + H+ (R04725, EC 1.3.1.10). Catalysed by enoyl-[acyl-carrier protein] reductase I: fabI.
21) Dodecanoyl-[acyl-carrier protein] + Malonyl-[acyl-carrier protein] => 3-Oxotetradecanoyl-[acp]. Dodecanoyl-[acyl-carrier protein] + Malonyl-[acyl-carrier protein] <=> 3-Oxotetradecanoyl-[acp] + CO2 + Acyl-carrier protein (R04726, EC 2.3.1.179, 2.3.1.41). Catalysed by 3-oxoacyl-[acyl-carrier-protein] synthase I: fabB; 3-oxoacyl-[acyl-carrier-protein] synthase II: fabF.
22) 3-Oxotetradecanoyl-[acp] => (3R)-3-Hydroxytetradecanoyl-[acyl-carrier protein]. Reaction R04566.
23) (3R)-3-Hydroxytetradecanoyl-[acyl-carrier protein] => trans-Tetradec-2-enoyl-[acp]. (3R)-3-Hydroxytetradecanoyl-[acyl-carrier protein] <=> trans-Tetradec-2-enoyl-[acp] + H2O (R04568, EC 4.2.1.59). Catalysed by 3-hydroxyacyl-[acyl-carrier protein] dehydratase / trans-2-decenoyl-[acyl-carrier protein] isomerase: fabA; 3-hydroxyacyl-[acyl-carrier-protein] dehydratase: fabZ.
24) trans-Tetradec-2-enoyl-[acp] => Tetradecanoyl-[acp]. Tetradecanoyl-[acp] + NAD+ <=> trans-Tetradec-2-enoyl-[acp] + NADH + H+ (R04966, EC 1.3.1.9). Catalysed by enoyl-[acyl-carrier protein] reductase I: fabI. Alternatively: Tetradecanoyl-[acp] + NADP+ <=> trans-Tetradec-2-enoyl-[acp] + NADPH + H+ (R04967, EC 1.3.1.10). Catalysed by enoyl-[acyl-carrier protein] reductase I: fabI.
25) Tetradecanoyl-[acp] + Malonyl-[acyl-carrier protein] => 3-Oxohexadecanoyl-[acp]. Tetradecanoyl-[acp] + Malonyl-[acyl-carrier protein] <=> 3-Oxohexadecanoyl-[acp] + CO2 + Acyl-carrier protein (R04968, EC 2.3.1.179, 2.3.1.41). Catalysed by 3-oxoacyl-[acyl-carrier-protein] synthase I: fabB; 3-oxoacyl-[acyl-carrier-protein] synthase II: fabF.
26) 3-Oxohexadecanoyl-[acp] => (3R)-3-Hydroxypalmitoyl-[acyl-carrier protein]. Reaction R04543.
27) (3R)-3-Hydroxypalmitoyl-[acyl-carrier protein] => trans-Hexadec-2-enoyl-[acp]. (3R)-3-Hydroxypalmitoyl-[acyl-carrier protein] <=> trans-Hexadec-2-enoyl-[acp] + H2O (R04544, EC 4.2.1.59). Catalysed by 3-hydroxyacyl-[acyl-carrier protein] dehydratase / trans-2-decenoyl-[acyl-carrier protein] isomerase: fabA; 3-hydroxyacyl-[acyl-carrier-protein] dehydratase: fabZ.
28) trans-Hexadec-2-enoyl-[acp] => Hexadecanoyl-[acp]. Hexadecanoyl-[acp] + NAD+ <=> trans-Hexadec-2-enoyl-[acp] + NADH + H+ (R04969, EC 1.3.1.9). Catalysed by enoyl-[acyl-carrier protein] reductase I: fabI. Alternatively: Hexadecanoyl-[acp] + NADP+ <=> trans-Hexadec-2-enoyl-[acp] + NADPH + H+ (R04970, EC 1.3.1.10). Catalysed by enoyl-[acyl-carrier protein] reductase I: fabI.

## beta-Oxidation (module M00087, complete in this genome)
1) Palmitoyl-CoA => trans-Hexadec-2-enoyl-CoA. Palmitoyl-CoA + FAD <=> trans-Hexadec-2-enoyl-CoA + FADH2 (R01279, EC 1.3.8.7). Catalysed by acyl-CoA dehydrogenase: HND92_16405.
2) trans-Hexadec-2-enoyl-CoA <=> (S)-3-Hydroxyhexadecanoyl-CoA. Reaction R04738.
3) (S)-3-Hydroxyhexadecanoyl-CoA <=> 3-Oxopalmitoyl-CoA. (S)-3-Hydroxyhexadecanoyl-CoA + NAD+ <=> 3-Oxopalmitoyl-CoA + NADH + H+ (R04737, EC 1.1.1.35). Catalysed by 3-hydroxyacyl-CoA dehydrogenase: HND92_04195.
4) 3-Oxopalmitoyl-CoA <=> Tetradecanoyl-CoA + Acetyl-CoA. Reaction R03991.
5) Tetradecanoyl-CoA => trans-Tetradec-2-enoyl-CoA. Tetradecanoyl-CoA + FAD <=> trans-Tetradec-2-enoyl-CoA + FADH2 (R03990, EC 1.3.8.7). Catalysed by acyl-CoA dehydrogenase: HND92_16405.
6) trans-Tetradec-2-enoyl-CoA <=> (S)-3-Hydroxytetradecanoyl-CoA. Reaction R04740.
7) (S)-3-Hydroxytetradecanoyl-CoA <=> 3-Oxotetradecanoyl-CoA. (S)-3-Hydroxytetradecanoyl-CoA + NAD+ <=> 3-Oxotetradecanoyl-CoA + NADH (R04739, EC 1.1.1.35). Catalysed by 3-hydroxyacyl-CoA dehydrogenase: HND92_04195.
8) 3-Oxotetradecanoyl-CoA <=> Lauroyl-CoA + Acetyl-CoA. Reaction R03858.
9) Lauroyl-CoA => 2-trans-Dodecenoyl-CoA. Lauroyl-CoA + FAD <=> 2-trans-Dodecenoyl-CoA + FADH2 (R03857, EC 1.3.8.7). Catalysed by acyl-CoA dehydrogenase: HND92_16405.
10) 2-trans-Dodecenoyl-CoA <=> (S)-3-Hydroxydodecanoyl-CoA. Reaction R04170.
11) (S)-3-Hydroxydodecanoyl-CoA <=> 3-Oxododecanoyl-CoA. (S)-3-Hydroxydodecanoyl-CoA + NAD+ <=> 3-Oxododecanoyl-CoA + NADH + H+ (R04741, EC 1.1.1.35). Catalysed by 3-hydroxyacyl-CoA dehydrogenase: HND92_04195.
12) 3-Oxododecanoyl-CoA <=> Decanoyl-CoA + Acetyl-CoA. Reaction R04742.
13) Decanoyl-CoA => trans-Dec-2-enoyl-CoA. Decanoyl-CoA + FAD <=> trans-Dec-2-enoyl-CoA + FADH2 (R04754, EC 1.3.8.7). Catalysed by acyl-CoA dehydrogenase: HND92_16405.
14) trans-Dec-2-enoyl-CoA <=> (S)-Hydroxydecanoyl-CoA. Reaction R04744.
15) (S)-Hydroxydecanoyl-CoA <=> 3-Oxodecanoyl-CoA. (S)-Hydroxydecanoyl-CoA + NAD+ <=> 3-Oxodecanoyl-CoA + NADH + H+ (R04743, EC 1.1.1.35). Catalysed by 3-hydroxyacyl-CoA dehydrogenase: HND92_04195.
16) 3-Oxodecanoyl-CoA <=> Octanoyl-CoA + Acetyl-CoA. Reaction R03778.
17) Octanoyl-CoA => trans-Oct-2-enoyl-CoA. Octanoyl-CoA + FAD <=> trans-Oct-2-enoyl-CoA + FADH2 (R03777, EC 1.3.8.7). Catalysed by acyl-CoA dehydrogenase: HND92_16405.
18) trans-Oct-2-enoyl-CoA <=> (S)-3-Hydroxyoctanoyl-CoA. Reaction R04746.
19) (S)-3-Hydroxyoctanoyl-CoA <=> 3-Oxooctanoyl-CoA. (S)-3-Hydroxyoctanoyl-CoA + NAD+ <=> 3-Oxooctanoyl-CoA + NADH + H+ (R04745, EC 1.1.1.35). Catalysed by 3-hydroxyacyl-CoA dehydrogenase: HND92_04195.
20) 3-Oxooctanoyl-CoA <=> Hexanoyl-CoA + Acetyl-CoA. Reaction R04747.
21) Hexanoyl-CoA => trans-Hex-2-enoyl-CoA. Hexanoyl-CoA + FAD <=> trans-Hex-2-enoyl-CoA + FADH2 (R04751, EC 1.3.8.7). Catalysed by acyl-CoA dehydrogenase: HND92_16405.
22) trans-Hex-2-enoyl-CoA <=> (S)-Hydroxyhexanoyl-CoA. Reaction R04749.
23) (S)-Hydroxyhexanoyl-CoA <=> 3-Oxohexanoyl-CoA. (S)-Hydroxyhexanoyl-CoA + NAD+ <=> 3-Oxohexanoyl-CoA + NADH + H+ (R04748, EC 1.1.1.35). Catalysed by 3-hydroxyacyl-CoA dehydrogenase: HND92_04195.
24) 3-Oxohexanoyl-CoA <=> Butanoyl-CoA + Acetyl-CoA. Acetyl-CoA + Butanoyl-CoA <=> CoA + 3-Oxohexanoyl-CoA (R01177, EC 2.3.1.9). Catalysed by acetyl-CoA C-acetyltransferase: HND92_16965.
25) Butanoyl-CoA <=> Crotonoyl-CoA. Butanoyl-CoA + FAD <=> FADH2 + Crotonoyl-CoA (R01175, EC 1.3.8.7). Catalysed by acyl-CoA dehydrogenase: HND92_16405.
26) Crotonoyl-CoA <=> (S)-3-Hydroxybutanoyl-CoA. Reaction R03026.
27) (S)-3-Hydroxybutanoyl-CoA <=> Acetoacetyl-CoA. (S)-3-Hydroxybutanoyl-CoA + NAD+ <=> Acetoacetyl-CoA + NADH + H+ (R01975, EC 1.1.1.35). Catalysed by 3-hydroxyacyl-CoA dehydrogenase: HND92_04195.
28) Acetoacetyl-CoA <=> Acetyl-CoA. 2 Acetyl-CoA <=> CoA + Acetoacetyl-CoA (R00238, EC 2.3.1.9). Catalysed by acetyl-CoA C-acetyltransferase: HND92_16965.

## Further reactions
- Acetyl-CoA => Malonyl-CoA. ATP + Acetyl-CoA + HCO3- <=> ADP + Orthophosphate + Malonyl-CoA (R00742, EC 6.4.1.2). Catalysed by acetyl-CoA carboxylase, biotin carboxylase subunit: accC (HND92_16245).
- Malonyl-CoA => Malonyl-[acyl-carrier protein]. Malonyl-CoA + Acyl-carrier protein <=> CoA + Malonyl-[acyl-carrier protein] (R01626, EC 2.3.1.39). Catalysed by [acyl-carrier-protein] S-malonyltransferase: fabD (HND92_14460).
- Hexadecanoic acid => Palmitoyl-CoA. ATP + Hexadecanoic acid + CoA <=> AMP + Palmitoyl-CoA + Diphosphate (R01280, EC 6.2.1.3). Catalysed by long-chain-fatty-acid---CoA ligase: HND92_02785.
- Hexadecanoyl-[acp] => 3-Oxostearoyl-[acp]. Hexadecanoyl-[acp] + Malonyl-[acyl-carrier protein] <=> 3-Oxostearoyl-[acp] + Acyl-carrier protein + CO2 (R07762, EC 2.3.1.179, 2.3.1.41). Catalysed by 3-oxoacyl-[acyl-carrier-protein] synthase I: fabB; 3-oxoacyl-[acyl-carrier-protein] synthase II: fabF.
- (3R)-3-Hydroxyoctadecanoyl-[acyl-carrier protein] => (2E)-Octadecenoyl-[acp]. (3R)-3-Hydroxyoctadecanoyl-[acyl-carrier protein] <=> (2E)-Octadecenoyl-[acp] + H2O (R07764, EC 2.3.1.-, 4.2.1.-). Catalysed by 3-hydroxyacyl-[acyl-carrier-protein] dehydratase: fabZ.
- (2E)-Octadecenoyl-[acp] => Octadecanoyl-[acyl-carrier protein]. (2E)-Octadecenoyl-[acp] + NADH + H+ <=> Octadecanoyl-[acyl-carrier protein] + NAD+ (R07765, EC 1.3.1.9). Catalysed by enoyl-[acyl-carrier protein] reductase I: fabI.

## Modules complete in this genome
- beta-Oxidation, acyl-CoA synthesis (M00086)
- Fatty acid biosynthesis, elongation (M00083)
- beta-Oxidation (M00087)
